A KEGG organism pathway
Organism: Hydrogenobaculum sp. SN (Prokaryotes > Bacteria > Aquificota > Hydrogenobaculum) (part 1 of 2)
Derived from the reference map by orthology, which does not show that the pathway is active here.

Reaction sequence 1
Step 1: Pyruvate <=> (S)-2-Acetolactate. (S)-2-Acetolactate + CO2 <=> 2 Pyruvate (R00226, EC 2.2.1.6). Catalysed by acetolactate synthase I/II/III large subunit: HydSN_1231; acetolactate synthase I/III small subunit: HydSN_1230.
Step 2: (S)-2-Acetolactate <=> 3-Hydroxy-3-methyl-2-oxobutanoic acid (R05071, EC 1.1.1.86). Catalysed by ketol-acid reductoisomerase: HydSN_0069.
Step 3: 3-Hydroxy-3-methyl-2-oxobutanoic acid <=> (R)-2,3-Dihydroxy-3-methylbutanoate. (R)-2,3-Dihydroxy-3-methylbutanoate + NADP+ <=> 3-Hydroxy-3-methyl-2-oxobutanoic acid + NADPH + H+ (R04440, EC 1.1.1.86). Catalysed by ketol-acid reductoisomerase: HydSN_0069.
- Alternative to steps 2-3: (S)-2-Acetolactate => (R)-2,3-Dihydroxy-3-methylbutanoate. (R)-2,3-Dihydroxy-3-methylbutanoate + NADP+ <=> (S)-2-Acetolactate + NADPH + H+ (R04439, EC 1.1.1.86). Catalysed by ketol-acid reductoisomerase: HydSN_0069.
Step 4: (R)-2,3-Dihydroxy-3-methylbutanoate <=> 3-Methyl-2-oxobutanoic acid. (R)-2,3-Dihydroxy-3-methylbutanoate <=> 3-Methyl-2-oxobutanoic acid + H2O (R04441, EC 4.2.1.9). Catalysed by dihydroxy-acid dehydratase: HydSN_0225.
Step 5: 3-Methyl-2-oxobutanoic acid <=> L-Valine. L-Valine + 2-Oxoglutarate <=> 3-Methyl-2-oxobutanoic acid + L-Glutamate (R01214, EC 2.6.1.42). Catalysed by branched-chain amino acid aminotransferase: HydSN_1385.
Step 6: New starting compound: 2-Oxobutanoate <=> (S)-2-Aceto-2-hydroxybutanoate. Pyruvate + 2-Oxobutanoate <=> (S)-2-Aceto-2-hydroxybutanoate + CO2 (R08648, EC 2.2.1.6). Catalysed by acetolactate synthase I/II/III large subunit: HydSN_1231; acetolactate synthase I/III small subunit: HydSN_1230.
Step 7: (S)-2-Aceto-2-hydroxybutanoate <=> (R)-3-Hydroxy-3-methyl-2-oxopentanoate (R05069, EC 1.1.1.86). Catalysed by ketol-acid reductoisomerase: HydSN_0069.
Step 8: (R)-3-Hydroxy-3-methyl-2-oxopentanoate <=> (R)-2,3-Dihydroxy-3-methylpentanoate. (R)-2,3-Dihydroxy-3-methylpentanoate + NADP+ <=> (R)-3-Hydroxy-3-methyl-2-oxopentanoate + NADPH + H+ (R05068, EC 1.1.1.86). Catalysed by ketol-acid reductoisomerase: HydSN_0069.
Step 9: (R)-2,3-Dihydroxy-3-methylpentanoate <=> (S)-3-Methyl-2-oxopentanoic acid. (R)-2,3-Dihydroxy-3-methylpentanoate <=> (S)-3-Methyl-2-oxopentanoic acid + H2O (R05070, EC 4.2.1.9). Catalysed by dihydroxy-acid dehydratase: HydSN_0225.
Step 10: (S)-3-Methyl-2-oxopentanoic acid <=> L-Isoleucine. L-Isoleucine + 2-Oxoglutarate <=> (S)-3-Methyl-2-oxopentanoic acid + L-Glutamate (R02199, EC 2.6.1.42). Catalysed by branched-chain amino acid aminotransferase: HydSN_1385.

Reaction sequence 2
Step 1: L-Aspartate <=> 4-Phospho-L-aspartate. ATP + L-Aspartate <=> ADP + 4-Phospho-L-aspartate (R00480, EC 2.7.2.4). Catalysed by aspartate kinase: HydSN_0800.
Step 2: 4-Phospho-L-aspartate <=> L-Aspartate 4-semialdehyde. L-Aspartate 4-semialdehyde + Orthophosphate + NADP+ <=> 4-Phospho-L-aspartate + NADPH + H+ (R02291, EC 1.2.1.11). Catalysed by aspartate-semialdehyde dehydrogenase: HydSN_0402.
Step 3: L-Aspartate 4-semialdehyde <=> (2S,4S)-4-Hydroxy-2,3,4,5-tetrahydrodipicolinate. L-Aspartate 4-semialdehyde + Pyruvate <=> (2S,4S)-4-Hydroxy-2,3,4,5-tetrahydrodipicolinate + H2O (R10147, EC 4.3.3.7). Catalysed by 4-hydroxy-tetrahydrodipicolinate synthase: HydSN_0351.
Step 4: (2S,4S)-4-Hydroxy-2,3,4,5-tetrahydrodipicolinate <=> 2,3,4,5-Tetrahydrodipicolinate. 2,3,4,5-Tetrahydrodipicolinate + NAD+ + H2O <=> (2S,4S)-4-Hydroxy-2,3,4,5-tetrahydrodipicolinate + NADH + H+ (R04198, EC 1.17.1.8). Catalysed by 4-hydroxy-tetrahydrodipicolinate reductase: HydSN_0073. Alternatively: 2,3,4,5-Tetrahydrodipicolinate + NADP+ + H2O <=> (2S,4S)-4-Hydroxy-2,3,4,5-tetrahydrodipicolinate + NADPH + H+ (R04199, EC 1.17.1.8). Catalysed by 4-hydroxy-tetrahydrodipicolinate reductase: HydSN_0073.
Step 5: 2,3,4,5-Tetrahydrodipicolinate <=> LL-2,6-Diaminoheptanedioate. LL-2,6-Diaminoheptanedioate + 2-Oxoglutarate <=> 2,3,4,5-Tetrahydrodipicolinate + L-Glutamate + H2O (R07613, EC 2.6.1.83). Catalysed by LL-diaminopimelate aminotransferase: HydSN_0485.
Step 6: LL-2,6-Diaminoheptanedioate <=> meso-2,6-Diaminoheptanedioate (R02735, EC 5.1.1.7). Catalysed by diaminopimelate epimerase: HydSN_1189.
Step 7: meso-2,6-Diaminoheptanedioate <=> L-Lysine. meso-2,6-Diaminoheptanedioate <=> L-Lysine + CO2 (R00451, EC 4.1.1.20). Catalysed by diaminopimelate decarboxylase: HydSN_0521.

Reaction sequence 3
Step 1: Chorismate <=> Anthranilate. Chorismate + Ammonia <=> Anthranilate + Pyruvate + H2O (R00985, EC 4.1.3.27). Catalysed by anthranilate synthase component I: HydSN_0554; anthranilate synthase component II: HydSN_1489. Alternatively: Chorismate + L-Glutamine <=> Anthranilate + Pyruvate + L-Glutamate (R00986, EC 4.1.3.27). Catalysed by anthranilate synthase component I: HydSN_0554; anthranilate synthase component II: HydSN_1489.
Step 2: Anthranilate <=> N-(5-Phospho-D-ribosyl)anthranilate. N-(5-Phospho-D-ribosyl)anthranilate + Diphosphate <=> Anthranilate + 5-Phospho-alpha-D-ribose 1-diphosphate (R01073, EC 2.4.2.18). Catalysed by anthranilate phosphoribosyltransferase: HydSN_0155.
Step 3: N-(5-Phospho-D-ribosyl)anthranilate <=> 1-(2-Carboxyphenylamino)-1-deoxy-D-ribulose 5-phosphate (R03509, EC 5.3.1.24). Catalysed by phosphoribosylanthranilate isomerase: HydSN_1278.
Step 4: 1-(2-Carboxyphenylamino)-1-deoxy-D-ribulose 5-phosphate <=> Indoleglycerol phosphate. 1-(2-Carboxyphenylamino)-1-deoxy-D-ribulose 5-phosphate <=> Indoleglycerol phosphate + CO2 + H2O (R03508, EC 4.1.1.48). Catalysed by indole-3-glycerol phosphate synthase: HydSN_1226.
Step 5: Indoleglycerol phosphate <=> L-Tryptophan. L-Serine + Indoleglycerol phosphate <=> L-Tryptophan + D-Glyceraldehyde 3-phosphate + H2O (R02722, EC 4.2.1.20). Catalysed by tryptophan synthase alpha chain: HydSN_1268; tryptophan synthase beta chain: HydSN_0123.

Reaction sequence 4
Step 1: L-Aspartate <=> 4-Phospho-L-aspartate. Reaction R00480 (HydSN_0800), as in step 1 of reaction sequence 2.
Step 2: 4-Phospho-L-aspartate <=> L-Aspartate 4-semialdehyde. Reaction R02291 (HydSN_0402), as in step 2 of reaction sequence 2.
Step 3: L-Aspartate 4-semialdehyde <=> L-Homoserine. L-Homoserine + NAD+ <=> L-Aspartate 4-semialdehyde + NADH + H+ (R01773, EC 1.1.1.3). Catalysed by homoserine dehydrogenase: HydSN_1431. Alternatively: L-Homoserine + NADP+ <=> L-Aspartate 4-semialdehyde + NADPH + H+ (R01775, EC 1.1.1.3). Catalysed by homoserine dehydrogenase: HydSN_1431.
Step 4: L-Homoserine <=> O-Phospho-L-homoserine. ATP + L-Homoserine <=> ADP + O-Phospho-L-homoserine (R01771, EC 2.7.1.39). Catalysed by homoserine kinase: HydSN_0599.
Step 5: O-Phospho-L-homoserine <=> L-Threonine. O-Phospho-L-homoserine + H2O <=> L-Threonine + Orthophosphate (R01466, EC 4.2.3.1). Catalysed by threonine synthase: HydSN_0335, HydSN_0628.

Reaction sequence 5
Step 1: 3-Methyl-2-oxobutanoic acid + Acetyl-CoA <=> alpha-Isopropylmalate. alpha-Isopropylmalate + CoA <=> Acetyl-CoA + 3-Methyl-2-oxobutanoic acid + H2O (R01213, EC 2.3.3.13). Catalysed by 2-isopropylmalate synthase: HydSN_1212, HydSN_1232.
Step 2: alpha-Isopropylmalate <=> (2R,3S)-3-Isopropylmalate. alpha-Isopropylmalate <=> 2-Isopropylmaleate + H2O (R03968, EC 4.2.1.33). Catalysed by 3-isopropylmalate/(R)-2-methylmalate dehydratase large subunit: HydSN_0518; 3-isopropylmalate/(R)-2-methylmalate dehydratase small subunit: HydSN_0443. Then: (2R,3S)-3-Isopropylmalate <=> 2-Isopropylmaleate + H2O (R04001, EC 4.2.1.33). Catalysed by 3-isopropylmalate/(R)-2-methylmalate dehydratase large subunit: HydSN_0518; 3-isopropylmalate/(R)-2-methylmalate dehydratase small subunit: HydSN_0443.
Step 3: (2R,3S)-3-Isopropylmalate => 4-Methyl-2-oxopentanoate. (2R,3S)-3-Isopropylmalate + NAD+ <=> (2S)-2-Isopropyl-3-oxosuccinate + NADH + H+ (R04426, EC 1.1.1.85). Catalysed by 3-isopropylmalate dehydrogenase: HydSN_1280. Then: 4-Methyl-2-oxopentanoate + CO2 <=> (2S)-2-Isopropyl-3-oxosuccinate (R01652). Non-enzymatic.

Reaction sequence 6
Step 1: D-Glucose 1-phosphate <=> dTDP-glucose. dTTP + D-Glucose 1-phosphate <=> Diphosphate + dTDP-glucose (R02328, EC 2.7.7.24). Catalysed by glucose-1-phosphate thymidylyltransferase: HydSN_1551.
Step 2: dTDP-glucose <=> dTDP-4-oxo-6-deoxy-D-glucose. dTDP-glucose <=> dTDP-4-oxo-6-deoxy-D-glucose + H2O (R06513, EC 4.2.1.46). Catalysed by dTDP-glucose 4,6-dehydratase: HydSN_1549.
Step 3: dTDP-4-oxo-6-deoxy-D-glucose <=> dTDP-4-dehydro-beta-L-rhamnose (R06514, EC 5.1.3.13). Catalysed by dTDP-4-dehydrorhamnose 3,5-epimerase: HydSN_1550.
Step 4: dTDP-4-dehydro-beta-L-rhamnose <=> dTDP-L-rhamnose. dTDP-L-rhamnose + NADP+ <=> dTDP-4-dehydro-beta-L-rhamnose + NADPH + H+ (R02777, EC 1.1.1.133). Catalysed by dTDP-4-dehydrorhamnose reductase: HydSN_1548.

Reaction sequence 7 (genes listed for only part of it)
Step 1: 5-Phospho-alpha-D-ribose 1-diphosphate <=> 1-(5-Phospho-D-ribosyl)-ATP. 1-(5-Phospho-D-ribosyl)-ATP + Diphosphate <=> ATP + 5-Phospho-alpha-D-ribose 1-diphosphate (R01071, EC 2.4.2.17). Catalysed by ATP phosphoribosyltransferase: HydSN_0635; ATP phosphoribosyltransferase regulatory subunit: HydSN_0438.
Step 2: 1-(5-Phospho-D-ribosyl)-ATP <=> Phosphoribosyl-AMP. 1-(5-Phospho-D-ribosyl)-ATP + H2O <=> Phosphoribosyl-AMP + Diphosphate (R04035, EC 3.6.1.31). Catalysed by phosphoribosyl-AMP cyclohydrolase / phosphoribosyl-ATP pyrophosphohydrolase: phosphoribosyl-AMP cyclohydrolase (HydSN_0883).
Step 3: Phosphoribosyl-AMP <=> 5-(5-Phospho-D-ribosylaminoformimino)-1-(5-phosphoribosyl)-imidazole-4-carboxamide. Phosphoribosyl-AMP + H2O <=> 5-(5-Phospho-D-ribosylaminoformimino)-1-(5-phosphoribosyl)-imidazole-4-carboxamide (R04037, EC 3.5.4.19). Catalysed by phosphoribosyl-AMP cyclohydrolase / phosphoribosyl-ATP pyrophosphohydrolase: phosphoribosyl-AMP cyclohydrolase.
Step 4: 5-(5-Phospho-D-ribosylaminoformimino)-1-(5-phosphoribosyl)-imidazole-4-carboxamide <=> N-(5'-Phospho-D-1'-ribulosylformimino)-5-amino-1-(5''-phospho-D-ribosyl)-4-imidazolecarboxamide (R04640, EC 5.3.1.16). Catalysed by phosphoribosylformimino-5-aminoimidazole carboxamide ribotide isomerase: HydSN_0812.
Step 5: N-(5'-Phospho-D-1'-ribulosylformimino)-5-amino-1-(5''-phospho-D-ribosyl)-4-imidazolecarboxamide <=> D-erythro-1-(Imidazol-4-yl)glycerol 3-phosphate. N-(5'-Phospho-D-1'-ribulosylformimino)-5-amino-1-(5''-phospho-D-ribosyl)-4-imidazolecarboxamide + L-Glutamine <=> D-erythro-1-(Imidazol-4-yl)glycerol 3-phosphate + 1-(5'-Phosphoribosyl)-5-amino-4-imidazolecarboxamide + L-Glutamate (R04558, EC 4.3.2.10). Catalysed by imidazole glycerol-phosphate synthase subunit HisF: HydSN_0447; imidazole glycerol-phosphate synthase subunit HisH: HydSN_1403.
Step 6: D-erythro-1-(Imidazol-4-yl)glycerol 3-phosphate <=> 3-(Imidazol-4-yl)-2-oxopropyl phosphate. D-erythro-1-(Imidazol-4-yl)glycerol 3-phosphate <=> 3-(Imidazol-4-yl)-2-oxopropyl phosphate + H2O (R03457, EC 4.2.1.19). Catalysed by imidazoleglycerol-phosphate dehydratase: HydSN_0367.
Step 7: 3-(Imidazol-4-yl)-2-oxopropyl phosphate <=> L-Histidinol phosphate. L-Histidinol phosphate + 2-Oxoglutarate <=> 3-(Imidazol-4-yl)-2-oxopropyl phosphate + L-Glutamate (R03243, EC 2.6.1.9). Catalysed by histidinol-phosphate aminotransferase: HydSN_1116.
Step 8: L-Histidinol phosphate <=> L-Histidinol. Reaction R03013. No gene is listed for this step.
Step 9: L-Histidinol <=> L-Histidinal. L-Histidinol + NAD+ <=> L-Histidinal + NADH + H+ (R03012, EC 1.1.1.23). Catalysed by histidinol dehydrogenase: HydSN_0910.
Step 10: L-Histidinal <=> L-Histidine. L-Histidinal + H2O + NAD+ <=> L-Histidine + NADH + H+ (R01163, EC 1.1.1.23). Catalysed by histidinol dehydrogenase: HydSN_0910.

Reaction sequence 8 (genes listed for only part of it)
Step 1: L-Glutamate <=> L-Glutamyl-tRNA(Glu). Reaction R05578. No gene is listed for this step.
Step 2: L-Glutamyl-tRNA(Glu) <=> (S)-4-Amino-5-oxopentanoate. L-Glutamyl-tRNA(Glu) + NADPH + H+ <=> (S)-4-Amino-5-oxopentanoate + tRNA(Glu) + NADP+ (R04109, EC 1.2.1.70). Catalysed by glutamyl-tRNA reductase: HydSN_0703.
Step 3: (S)-4-Amino-5-oxopentanoate <=> 5-Aminolevulinate. 5-Aminolevulinate <=> (S)-4-Amino-5-oxopentanoate (R02272, EC 5.4.3.8). Catalysed by glutamate-1-semialdehyde 2,1-aminomutase: HydSN_0813.
Step 4: 5-Aminolevulinate <=> Porphobilinogen. 2 5-Aminolevulinate <=> Porphobilinogen + 2 H2O (R00036, EC 4.2.1.24). Catalysed by porphobilinogen synthase: HydSN_0544.
Step 5: Porphobilinogen <=> Hydroxymethylbilane. 4 Porphobilinogen + H2O <=> Hydroxymethylbilane + 4 Ammonia (R00084, EC 2.5.1.61). Catalysed by hydroxymethylbilane synthase: HydSN_1255.
Step 6: Hydroxymethylbilane <=> Uroporphyrinogen III. Hydroxymethylbilane <=> Uroporphyrinogen III + H2O (R03165, EC 4.2.1.75). Catalysed by uroporphyrinogen-III synthase: HydSN_0644.
Step 7: Uroporphyrinogen III <=> Coproporphyrinogen III. Uroporphyrinogen III <=> Coproporphyrinogen III + 4 CO2 (R03197, EC 4.1.1.37). Catalysed by uroporphyrinogen decarboxylase: HydSN_1228.
Step 8: Coproporphyrinogen III <=> Protoporphyrinogen IX. Coproporphyrinogen III + 2 S-Adenosyl-L-methionine <=> Protoporphyrinogen IX + 2 CO2 + 2 L-Methionine + 2 5'-Deoxyadenosine (R06895, EC 1.3.98.3). Catalysed by oxygen-independent coproporphyrinogen III oxidase: HydSN_0895.
Step 9: Protoporphyrinogen IX => Protoporphyrin. Protoporphyrinogen IX + 3 Oxygen <=> Protoporphyrin + 3 Hydrogen peroxide (R03222, EC 1.3.3.4). Catalysed by protoporphyrinogen/coproporphyrinogen III oxidase: HydSN_1167. Alternatively: Protoporphyrinogen IX + 3 Acceptor <=> Protoporphyrin + 3 Reduced acceptor (R12605, EC 1.3.99.-). Catalysed by protoporphyrinogen IX oxidase: HydSN_0405.
Step 10: Protoporphyrin <=> Heme. Protoporphyrin + Fe2+ <=> Heme + 2 H+ (R00310, EC 4.98.1.1). Catalysed by protoporphyrin/coproporphyrin ferrochelatase: HydSN_1516.

Reaction sequence 9 (genes listed for only part of it)
Step 1: GTP <=> 2,5-Diamino-6-(5-phospho-D-ribosylamino)pyrimidin-4(3H)-one. GTP + 4 H2O <=> Formate + 2,5-Diamino-6-(5-phospho-D-ribosylamino)pyrimidin-4(3H)-one + 2 Orthophosphate (R00425, EC 3.5.4.25). Catalysed by 3,4-dihydroxy 2-butanone 4-phosphate synthase / GTP cyclohydrolase II: HydSN_1360.
Step 2: 2,5-Diamino-6-(5-phospho-D-ribosylamino)pyrimidin-4(3H)-one <=> 5-Amino-6-(5'-phosphoribosylamino)uracil. 2,5-Diamino-6-(5-phospho-D-ribosylamino)pyrimidin-4(3H)-one + H2O <=> 5-Amino-6-(5'-phosphoribosylamino)uracil + Ammonia (R03459, EC 3.5.4.26). Catalysed by diaminohydroxyphosphoribosylaminopyrimidine deaminase / 5-amino-6-(5-phosphoribosylamino)uracil reductase: HydSN_0504.
Step 3: 5-Amino-6-(5'-phosphoribosylamino)uracil <=> 5-Amino-6-(5'-phospho-D-ribitylamino)uracil. 5-Amino-6-(5'-phospho-D-ribitylamino)uracil + NADP+ <=> 5-Amino-6-(5'-phosphoribosylamino)uracil + NADPH + H+ (R03458, EC 1.1.1.193). Catalysed by diaminohydroxyphosphoribosylaminopyrimidine deaminase / 5-amino-6-(5-phosphoribosylamino)uracil reductase: HydSN_0504.
Step 4: 5-Amino-6-(5'-phospho-D-ribitylamino)uracil <=> 5-Amino-6-(1-D-ribitylamino)uracil. Reaction R07280. No gene is listed for this step.
Step 5: New starting compound: D-Ribulose 5-phosphate <=> L-3,4-Dihydroxybutan-2-one 4-phosphate. D-Ribulose 5-phosphate <=> L-3,4-Dihydroxybutan-2-one 4-phosphate + Formate (R07281, EC 4.1.99.12). Catalysed by 3,4-dihydroxy 2-butanone 4-phosphate synthase / GTP cyclohydrolase II: HydSN_1360.
Step 6: 5-Amino-6-(1-D-ribitylamino)uracil + L-3,4-Dihydroxybutan-2-one 4-phosphate <=> 6,7-Dimethyl-8-(D-ribityl)lumazine. 5-Amino-6-(1-D-ribitylamino)uracil + L-3,4-Dihydroxybutan-2-one 4-phosphate <=> 6,7-Dimethyl-8-(D-ribityl)lumazine + 2 H2O + Orthophosphate (R04457, EC 2.5.1.78). Catalysed by 6,7-dimethyl-8-ribityllumazine synthase: HydSN_0549.
Step 7: 6,7-Dimethyl-8-(D-ribityl)lumazine <=> Riboflavin. 2 6,7-Dimethyl-8-(D-ribityl)lumazine <=> Riboflavin + 5-Amino-6-(1-D-ribitylamino)uracil (R00066, EC 2.5.1.9). Catalysed by riboflavin synthase: HydSN_0867.
Step 8: Riboflavin <=> FMN. ATP + Riboflavin <=> ADP + FMN (R00549, EC 2.7.1.26). Catalysed by riboflavin kinase / FMN adenylyltransferase: HydSN_1292.
Step 9: FMN <=> FAD. ATP + FMN <=> Diphosphate + FAD (R00161, EC 2.7.7.2). Catalysed by riboflavin kinase / FMN adenylyltransferase: HydSN_1292.

Reaction sequence 10 (genes listed for only part of it)
Step 1: D-Glyceraldehyde 3-phosphate + Pyruvate <=> 1-Deoxy-D-xylulose 5-phosphate. Pyruvate + D-Glyceraldehyde 3-phosphate <=> 1-Deoxy-D-xylulose 5-phosphate + CO2 (R05636, EC 2.2.1.7). Catalysed by 1-deoxy-D-xylulose-5-phosphate synthase: HydSN_1083.
Step 2: 1-Deoxy-D-xylulose 5-phosphate <=> 2-C-Methyl-D-erythritol 4-phosphate. 2-C-Methyl-D-erythritol 4-phosphate + NADP+ <=> 1-Deoxy-D-xylulose 5-phosphate + NADPH + H+ (R05688, EC 1.1.1.267). Catalysed by 1-deoxy-D-xylulose-5-phosphate reductoisomerase: HydSN_0099.
Step 3: 2-C-Methyl-D-erythritol 4-phosphate <=> 4-(Cytidine 5'-diphospho)-2-C-methyl-D-erythritol. 2-C-Methyl-D-erythritol 4-phosphate + CTP <=> 4-(Cytidine 5'-diphospho)-2-C-methyl-D-erythritol + Diphosphate (R05633, EC 2.7.7.60). Catalysed by 2-C-methyl-D-erythritol 4-phosphate cytidylyltransferase: HydSN_1307.
Step 4: 4-(Cytidine 5'-diphospho)-2-C-methyl-D-erythritol <=> 2-Phospho-4-(cytidine 5'-diphospho)-2-C-methyl-D-erythritol. 4-(Cytidine 5'-diphospho)-2-C-methyl-D-erythritol + ATP <=> 2-Phospho-4-(cytidine 5'-diphospho)-2-C-methyl-D-erythritol + ADP (R05634, EC 2.7.1.148). Catalysed by 4-diphosphocytidyl-2-C-methyl-D-erythritol kinase: HydSN_1432.
Step 5: 2-Phospho-4-(cytidine 5'-diphospho)-2-C-methyl-D-erythritol <=> 2-C-Methyl-D-erythritol 2,4-cyclodiphosphate. 2-Phospho-4-(cytidine 5'-diphospho)-2-C-methyl-D-erythritol <=> 2-C-Methyl-D-erythritol 2,4-cyclodiphosphate + CMP (R05637, EC 4.6.1.12). Catalysed by 2-C-methyl-D-erythritol 2,4-cyclodiphosphate synthase: HydSN_1185.
Step 6: 2-C-Methyl-D-erythritol 2,4-cyclodiphosphate <=> 1-Hydroxy-2-methyl-2-butenyl 4-diphosphate. 2-C-Methyl-D-erythritol 2,4-cyclodiphosphate + 2 Reduced ferredoxin <=> 1-Hydroxy-2-methyl-2-butenyl 4-diphosphate + H2O + 2 Oxidized ferredoxin (R08689, EC 1.17.7.1). Catalysed by (E)-4-hydroxy-3-methylbut-2-enyl-diphosphate synthase: HydSN_1247. Alternatively: 1-Hydroxy-2-methyl-2-butenyl 4-diphosphate + H2O + Oxidized flavodoxin <=> 2-C-Methyl-D-erythritol 2,4-cyclodiphosphate + Reduced flavodoxin (R10859, EC 1.17.7.3). Catalysed by (E)-4-hydroxy-3-methylbut-2-enyl-diphosphate synthase: HydSN_1247.
Step 7: 1-Hydroxy-2-methyl-2-butenyl 4-diphosphate <=> Isopentenyl diphosphate. 1-Hydroxy-2-methyl-2-butenyl 4-diphosphate + 2 Reduced ferredoxin + 2 H+ <=> Isopentenyl diphosphate + 2 Oxidized ferredoxin + H2O (R05884, EC 1.17.7.4). Catalysed by 4-hydroxy-3-methylbut-2-en-1-yl diphosphate reductase: HydSN_1070.
Step 8: Isopentenyl diphosphate <=> Dimethylallyl diphosphate. Reaction R01123. No gene is listed for this step.

Reaction sequence 11 (genes listed for only part of it)
Step 1: Phosphoenolpyruvate + D-Erythrose 4-phosphate <=> 2-Dehydro-3-deoxy-D-arabino-heptonate 7-phosphate. Reaction R01826. No gene is listed for this step.
Step 2: 2-Dehydro-3-deoxy-D-arabino-heptonate 7-phosphate <=> 3-Dehydroquinate. Reaction R03083. No gene is listed for this step.
Step 3: 3-Dehydroquinate <=> 3-Dehydroshikimate. 3-Dehydroquinate <=> 3-Dehydroshikimate + H2O (R03084, EC 4.2.1.10). Catalysed by 3-dehydroquinate dehydratase I: HydSN_0228.
Step 4: 3-Dehydroshikimate <=> Shikimate. Shikimate + NADP+ <=> 3-Dehydroshikimate + NADPH + H+ (R02413, EC 1.1.1.25). Catalysed by shikimate dehydrogenase: HydSN_1213.
Step 5: Shikimate <=> Shikimate 3-phosphate. ATP + Shikimate <=> ADP + Shikimate 3-phosphate (R02412, EC 2.7.1.71). Catalysed by shikimate kinase: HydSN_1061.
Step 6: Shikimate 3-phosphate <=> 5-O-(1-Carboxyvinyl)-3-phosphoshikimate. Phosphoenolpyruvate + Shikimate 3-phosphate <=> Orthophosphate + 5-O-(1-Carboxyvinyl)-3-phosphoshikimate (R03460, EC 2.5.1.19). Catalysed by 3-phosphoshikimate 1-carboxyvinyltransferase: HydSN_1001.
Step 7: 5-O-(1-Carboxyvinyl)-3-phosphoshikimate <=> Chorismate. 5-O-(1-Carboxyvinyl)-3-phosphoshikimate <=> Chorismate + Orthophosphate (R01714, EC 4.2.3.5). Catalysed by chorismate synthase: HydSN_0229.

Reaction sequence 12 (genes listed for only part of it)
Step 1: Ammonia <=> L-Glutamine. ATP + L-Glutamate + Ammonia <=> ADP + Orthophosphate + L-Glutamine (R00253, EC 6.3.1.2). Catalysed by glutamine synthetase: HydSN_0142.
Step 2: L-Glutamine <=> Carbamoyl phosphate. 2 ATP + L-Glutamine + HCO3- + H2O <=> 2 ADP + Orthophosphate + L-Glutamate + Carbamoyl phosphate (R00575, EC 6.3.5.5). Catalysed by carbamoyl-phosphate synthase large subunit: HydSN_0553, HydSN_1134; carbamoyl-phosphate synthase small subunit: HydSN_0970.
Step 3: Carbamoyl phosphate <=> L-Citrulline. Carbamoyl phosphate + L-Ornithine <=> Orthophosphate + L-Citrulline (R01398, EC 2.1.3.3). Catalysed by ornithine carbamoyltransferase: HydSN_1020.
Step 4: L-Citrulline <=> N-(L-Arginino)succinate. ATP + L-Citrulline + L-Aspartate <=> AMP + Diphosphate + N-(L-Arginino)succinate (R01954, EC 6.3.4.5). Catalysed by argininosuccinate synthase: HydSN_0483.
Step 5: N-(L-Arginino)succinate <=> L-Arginine. N-(L-Arginino)succinate <=> Fumarate + L-Arginine (R01086, EC 4.3.2.1). Catalysed by argininosuccinate lyase: HydSN_0170.
Step 6: L-Arginine <=> CO2 + Ammonia. Reaction R13308. No gene is listed for this step.

Reaction sequence 13 (genes listed for only part of it)
Step 1: L-Valine <=> 3-Methyl-2-oxobutanoic acid. Reaction R01214 (HydSN_1385), as in step 5 of reaction sequence 1.
Step 2: 3-Methyl-2-oxobutanoic acid <=> 2-Dehydropantoate. 5,10-Methylenetetrahydrofolate + 3-Methyl-2-oxobutanoic acid + H2O <=> Tetrahydrofolate + 2-Dehydropantoate (R01226, EC 2.1.2.11). Catalysed by 3-methyl-2-oxobutanoate hydroxymethyltransferase: HydSN_0026.
Step 3: 2-Dehydropantoate <=> (R)-Pantoate. Reaction R02472. No gene is listed for this step.
Step 4: New starting compound: L-Aspartate <=> beta-Alanine. L-Aspartate <=> beta-Alanine + CO2 (R00489, EC 4.1.1.11). Catalysed by aspartate 1-decarboxylase: HydSN_0787.
Step 5: (R)-Pantoate + beta-Alanine <=> Pantothenate. ATP + (R)-Pantoate + beta-Alanine <=> AMP + Diphosphate + Pantothenate (R02473, EC 6.3.2.1). Catalysed by pantoate--beta-alanine ligase: HydSN_0843.

Reaction sequence 14
Step 1: Dimethylallyl diphosphate + Isopentenyl diphosphate <=> Geranyl diphosphate. Dimethylallyl diphosphate + Isopentenyl diphosphate <=> Diphosphate + Geranyl diphosphate (R01658, EC 2.5.1.1). Catalysed by geranylgeranyl diphosphate synthase, type II: HydSN_1261.
Step 2: Geranyl diphosphate + Isopentenyl diphosphate <=> trans,trans-Farnesyl diphosphate. Geranyl diphosphate + Isopentenyl diphosphate <=> Diphosphate + trans,trans-Farnesyl diphosphate (R02003, EC 2.5.1.10). Catalysed by geranylgeranyl diphosphate synthase, type II: HydSN_1261.
Step 3: trans,trans-Farnesyl diphosphate + Isopentenyl diphosphate <=> Geranylgeranyl diphosphate. trans,trans-Farnesyl diphosphate + Isopentenyl diphosphate <=> Diphosphate + Geranylgeranyl diphosphate (R02061, EC 2.5.1.29). Catalysed by geranylgeranyl diphosphate synthase, type II: HydSN_1261.

Further reactions
- trans-Anhydromevalonate 5-phosphate <=> Isopentenyl phosphate. trans-Anhydromevalonate 5-phosphate <=> Isopentenyl phosphate + CO2 (R12895, EC 4.1.1.126). Catalysed by flavin prenyltransferase: HydSN_1519.
- 2-Phosphoglycolate <=> Glycolate. 2-Phosphoglycolate + H2O <=> Glycolate + Orthophosphate (R01334, EC 3.1.3.18). Catalysed by phosphoglycolate phosphatase: HydSN_1387.
- Glycolate + Oxygen <=> Glyoxylate + Hydrogen peroxide (R00475, EC 1.1.3.15). Catalysed by glycolate dehydrogenase FAD-linked subunit: HydSN_0524; glycolate dehydrogenase iron-sulfur subunit: HydSN_1191.
- Glycine <=> L-Serine. 5,10-Methylenetetrahydrofolate + Glycine + H2O <=> Tetrahydrofolate + L-Serine (R00945, EC 2.1.2.1). Catalysed by glycine hydroxymethyltransferase: HydSN_0498.
- Glycine <=> Ammonia. Glycine + Tetrahydrofolate + NAD+ <=> 5,10-Methylenetetrahydrofolate + Ammonia + CO2 + NADH + H+ (R01221, EC 1.4.1.27). Catalysed by dihydrolipoyl dehydrogenase: HydSN_0339, HydSN_1258; glycine cleavage system H protein: HydSN_1095, HydSN_1098, HydSN_1382.
- Demethylmenaquinol <=> Menaquinol. Demethylmenaquinol + S-Adenosyl-L-methionine <=> Menaquinol + S-Adenosyl-L-homocysteine (R09736, EC 2.1.1.163). Catalysed by demethylmenaquinone methyltransferase / 2-methoxy-6-polyprenyl-1,4-benzoquinol methylase: HydSN_1375.
- 4-Hydroxybenzoate + all-trans-Polyprenyl diphosphate <=> 4-Hydroxy-3-polyprenylbenzoate. all-trans-Polyprenyl diphosphate + 4-Hydroxybenzoate <=> 4-Hydroxy-3-polyprenylbenzoate + Diphosphate (R05000, EC 2.5.1.39). Catalysed by 4-hydroxybenzoate polyprenyltransferase: HydSN_1060.
- 4-Hydroxy-3-polyprenylbenzoate <=> 2-Polyprenylphenol. 2-Polyprenylphenol + CO2 <=> 4-Hydroxy-3-polyprenylbenzoate (R04985, EC 4.1.1.98). Catalysed by 4-hydroxy-3-polyprenylbenzoate decarboxylase: HydSN_1290; flavin prenyltransferase: HydSN_1519.
- 2-Methoxy-6-all-trans-polyprenyl-1,4-benzoquinol <=> 5-Methoxy-2-methyl-3-(all-trans-polyprenyl)benzene-1,4-diol. S-Adenosyl-L-methionine + 2-Methoxy-6-all-trans-polyprenyl-1,4-benzoquinol <=> S-Adenosyl-L-homocysteine + 5-Methoxy-2-methyl-3-(all-trans-polyprenyl)benzene-1,4-diol (R09737, EC 2.1.1.201). Catalysed by demethylmenaquinone methyltransferase / 2-methoxy-6-polyprenyl-1,4-benzoquinol methylase: HydSN_1375.
- D-Fructose 6-phosphate <=> D-Mannose 6-phosphate. D-Mannose 6-phosphate <=> D-Fructose 6-phosphate (R00772, EC 5.3.1.8). Catalysed by glucose/mannose-6-phosphate isomerase: HydSN_0174; mannose-1-phosphate guanylyltransferase / mannose-6-phosphate isomerase: HydSN_0846.
- D-Mannose 1-phosphate <=> GDP-mannose. GTP + D-Mannose 1-phosphate <=> Diphosphate + GDP-mannose (R00885, EC 2.7.7.13). Catalysed by mannose-1-phosphate guanylyltransferase / mannose-6-phosphate isomerase: HydSN_0846.
- Anthraniloyl-CoA <=> 2-Methylquinolin-4-ol. Anthraniloyl-CoA + 2 Malonyl-CoA <=> 2-Methylquinolin-4-ol + 3 CO2 + 3 CoA (R12049, EC 2.3.1.-). Catalysed by acyl carrier protein: HydSN_0509.
- Indoleglycerol phosphate <=> Indole. Indoleglycerol phosphate <=> Indole + D-Glyceraldehyde 3-phosphate (R02340, EC 4.2.1.20). Catalysed by tryptophan synthase alpha chain: HydSN_1268; tryptophan synthase beta chain: HydSN_0123.
- L-Methionine <=> S-Adenosyl-L-methionine. Orthophosphate + Diphosphate + S-Adenosyl-L-methionine <=> ATP + L-Methionine + H2O (R00177, EC 2.5.1.6). Catalysed by S-adenosylmethionine synthetase: HydSN_0173, HydSN_0757.
- Citrate <=> cis-Aconitate. Citrate <=> cis-Aconitate + H2O (R01325, EC 4.2.1.3). Catalysed by aconitate hydratase: HydSN_0609.
- cis-Aconitate <=> Isocitrate. Isocitrate <=> cis-Aconitate + H2O (R01900, EC 4.2.1.3). Catalysed by aconitate hydratase: HydSN_0609.
- (S)-Malate <=> Oxaloacetate. (S)-Malate + NAD+ <=> Oxaloacetate + NADH + H+ (R00342, EC 1.1.1.37). Catalysed by malate dehydrogenase: HydSN_0608.
- ADP-glucose <=> Amylose. ADP-glucose + Amylose <=> ADP + Amylose (R02421, EC 2.4.1.21). Catalysed by starch synthase: HydSN_0004.
- Amylose <=> Starch (R02110, EC 2.4.1.18). Catalysed by 1,4-alpha-glucan branching enzyme: HydSN_0616.
- Chorismate <=> Prephenate (R01715, EC 5.4.99.5). Catalysed by chorismate mutase / prephenate dehydratase: HydSN_0132.
- Prephenate <=> Phenylpyruvate. Prephenate <=> Phenylpyruvate + H2O + CO2 (R01373, EC 4.2.1.51). Catalysed by chorismate mutase / prephenate dehydratase: HydSN_0132.
- Phenylpyruvate <=> L-Phenylalanine. L-Phenylalanine + 2-Oxoglutarate <=> Phenylpyruvate + L-Glutamate (R00694, EC 2.6.1.1, 2.6.1.9). Catalysed by aspartate aminotransferase: HydSN_0429; histidinol-phosphate aminotransferase: HydSN_1116.
- L-Arogenate <=> L-Phenylalanine. L-Arogenate <=> L-Phenylalanine + H2O + CO2 (R00691, EC 4.2.1.51). Catalysed by chorismate mutase / prephenate dehydratase: HydSN_0132.
- trans,trans-Farnesyl diphosphate <=> di-trans,poly-cis-Undecaprenyl diphosphate. trans,trans-Farnesyl diphosphate + 8 Isopentenyl diphosphate <=> di-trans,poly-cis-Undecaprenyl diphosphate + 8 Diphosphate (R06447, EC 2.5.1.31). Catalysed by undecaprenyl diphosphate synthase: HydSN_1271.

Name of this pathway: Biosynthesis of secondary metabolites - Hydrogenobaculum sp. SN
KEGG pathway hys01110
Class: Pathway map
